1055527.3 (emmamglass/PATHGENN): Nicotinate and nicotinamide metabolism
Organism: Helicobacter pylori ELS37
10 reactions and 11 genes.
The model file names no subsystems; reactions are grouped by the subsystem or pathway that their identifiers have in BiGG, VMH, KEGG or MetaCyc, so a group may be only a fragment of its pathway.
Identifiers like hpe:HPELS_06940 are KEGG genes, often of other species, which seem to stand in for this genome's matching genes.

1. Atp:Nicotinamide-Nucleotide Adenylyltransferase, Nucleus, EC 2.7.7.1, 2.7.7.18
   Nicotinamide ribonucleotide + ATP <-> NAD + PPi  (cytosol)
   Genes: hpe:HPELS_06940 or wsu:WS0670

2. Rxnbwi-19.X, EC 2.7.1.23
   ATP + NAD <-> NADP + ADP + H+  (cytosol)
   Genes: hpe:HPELS_07950

3. Quinolinate Synthase, EC 2.5.1.72
   Iminoaspartate + Glycerone-phosphate -> 2 H2O + Phosphate + H+ + Quinolinate  (cytosol)
   Genes: saga:M5M_19155 or hpe:HPELS_07035

4. Nicotinamide ribonucleotide phosphohydrolase, EC 3.1.3.5
   H2O + Nicotinamide ribonucleotide <-> N-Ribosylnicotinamide + Phosphate  (cytosol)
   Genes: tnr:Thena_1171 or hpe:HPELS_01855

5. N-Ribosylnicotinamide:orthophosphate ribosyltransferase, EC 2.4.2.1
   Phosphate + N-Ribosylnicotinamide <-> Nicotinamide + H+ + Ribose 1-phosphate  (cytosol)
   Genes: hpe:HPELS_06110 or grl:LPB144_01320

6. Nicotinate D-ribonucleoside:orthophosphate ribosyltransferase, EC 2.4.2.1
   Nicotinate D-ribonucleoside + Phosphate <-> Niacin + H+ + Ribose 1-phosphate  (cytosol)
   Genes: hpe:HPELS_06110 or grl:LPB144_01320

7. Nicotinamide-D-ribonucleotide amidohydrolase, EC 3.5.1.42
   H2O + Nicotinamide ribonucleotide <-> NH3 + Nicotinate ribonucleotide  (cytosol)
   Genes: hpe:HPELS_01740

8. Atp:Nicotinamide-Nucleotide Adenylyltransferase, Nucleus, EC 2.7.7.1, 2.7.7.18
   Nicotinate ribonucleotide + ATP -> Deamido-NAD + PPi  (cytosol)
   Genes: hpe:HPELS_06940 or wsu:WS0670

9. Nad(+) Synthetase, EC 6.3.1.5, 6.3.5.1
   ATP + NH3 + Deamido-NAD -> NAD + PPi + AMP + 2 H+  (cytosol)
   Genes: hpe:HPELS_05100

10. Nicotinate D-ribonucleotide phosphohydrolase, EC 3.1.3.5
   H2O + Nicotinate ribonucleotide -> Nicotinate D-ribonucleoside + Phosphate  (cytosol)
   Genes: tnr:Thena_1171 or hpe:HPELS_01855